One subsystem of Generic genome-scale metabolic model of Homo sapiens (QuantitativeBiology/ai-hackathon-humangem), a genome-scale metabolic model of Homo sapiens: 20 reactions and 14 genes.

reaction | equation | compartment | EC | gene rule | PMID
Phytanate:CoA ligase (AMP-forming) | ATP + CoA + (3R)-phytanic acid => AMP + (3R)-phytanoyl-CoA + PPi | cytosol | 6.2.1.24, 6.2.1.3 | SLC27A2 | 11356164, 11356164
Phytanate:CoA ligase (AMP-forming) | ATP + CoA + (3R)-phytanic acid => AMP + (3R)-phytanoyl-CoA + PPi | peroxisome | 6.2.1.24 | SLC27A2 | 11356164, 11356164, 10198260, 11591435
phytanoyl-CoA, 2-oxoglutarate:oxygen oxidoreductase (2-hydroxylating) | AKG + O2 + (3R)-phytanoyl-CoA => (3R)-2-hydroxyphytanoyl-CoA + CO2 + succinate | peroxisome | 1.14.11.18 | PHYH | 8954107, 8954107, 16186124, 11555634
2-hydroxyacyl-CoA lyase ((3R)-2-hydroxyphytanoyl-CoA) | (3R)-2-hydroxyphytanoyl-CoA => formyl-CoA + (2R)-pristanal | peroxisome | 4.1.-.- | HACL1 | 10468558, 10468558, 9166898
phytanoyl-CoA 2-hydroxylase ((2R)-pristanal) | H2O + NAD+ + (2R)-pristanal => (2R)-pristanic acid + 2 H+ + NADH | peroxisome | 1.14.11.18 | PHYH | 9662422, 9662422, 11356164, 11356164
solute carrier ((2R)-pristanic acid) | (2R)-pristanic acid + ATP + CoA => (2R)-pristanoyl-CoA + AMP + PPi | peroxisome | 6.2.1.- | SLC27A2 | 11356164, 11356164, 10198260
alpha-methylacyl-CoA racemase ((2R)-pristanoyl-CoA) | (2R)-pristanoyl-CoA <=> (2S)-pristanoyl-CoA | peroxisome | 5.1.99.4 | AMACR | 11060344, 11060359, 7649182
acyl-CoA oxidase ((2S)-pristanoyl-CoA) | (2S)-pristanoyl-CoA + FAD => FADH2 + trans-2,3-dehydropristanoyl-CoA | peroxisome | 1.3.3.6 | ACOX3 or ACOX1 | 11356164, 9271077, 11356164, 8387517, 8943006, 15599942
enoyl-CoA hydratase (trans-2,3-dehydropristanoyl-CoA) | H2O + trans-2,3-dehydropristanoyl-CoA => 3-hydroxypristanoyl-CoA | peroxisome | 4.2.1.17 | HADHA and EHHADH and ECI1 and ECI2 | 11060359, 16385454, 8902629, 9089413
3-hydroxyacyl-CoA dehydrogenase (3-hydroxypristanoyl-CoA) | 3-hydroxypristanoyl-CoA + NAD+ => 3-ketopristanoyl-CoA + H+ + NADH | peroxisome | 1.1.1.35, 1.1.1.211 | ACAA1 and EHHADH and HSD17B4 | 11060359, 16385454, 8902629, 9089413
propanoyl-CoA C-acyltransferase (3-ketopristanoyl-CoA) | 3-ketopristanoyl-CoA + CoA => 4,8,12-trimethyltridecanoyl-CoA + propanoyl-CoA | peroxisome | 2.3.1.176 | ACAA1 and MYO5B | 10706581, 16685654
acyl-CoA oxidase (4,8,12-trimethyltridecanoyl-CoA) | 4,8,12-trimethyltridecanoyl-CoA + FAD => (4R,8R,12R)-trimethyl-(2E)-tridecenoyl-CoA + FADH2 | peroxisome | 1.3.3.6 | ACOX3 or ACOX2 | 11356164, 9271077, 11356164, 9271077, 9469587
enoyl-CoA hydratase ((4R,8R,12R)-trimethyl-(2E)-tridecenoyl-CoA) | (4R,8R,12R)-trimethyl-(2E)-tridecenoyl-CoA + H2O => 3(R)-hydroxy-(4R,8R,12R)-trimethyl-tridecanoyl-CoA | peroxisome | 4.2.1.17 | HADHA and EHHADH and ECI1 and ECI2 | 11060359, 11060359
3-hydroxyacyl-CoA dehydrogenase | 3(R)-hydroxy-(4R,8R,12R)-trimethyl-tridecanoyl-CoA + NAD+ => 3-oxo-(4R,8R,12R)-trimethyl-tridecanoyl-CoA + H+ + NADH | peroxisome | 1.1.1.35, 1.1.1.211 | ACAA1 and EHHADH and HSD17B4 | 11060359, 11060359
acetyl-CoA C-acyltransferase (3-oxo-(4R,8R,12R)-trimethyl-tridecanoyl-CoA) | 3-oxo-(4R,8R,12R)-trimethyl-tridecanoyl-CoA + CoA => (2R,6R,10R)-trimethyl-hendecanoyl-CoA + acetyl-CoA | peroxisome | 2.3.1.16 | ACAA1 and MYO5B | 11060359, 11060359
alpha-methylacyl-CoA racemase ((2R,6R,10R)-trimethyl-hendecanoyl-CoA) | (2R,6R,10R)-trimethyl-hendecanoyl-CoA => (2S,6R,10R)-trimethyl-hendecanoyl-CoA | peroxisome | 5.1.99.4 | AMACR | 11060359, 11060359
acyl-CoA oxidase ((2S,6R,10R)-trimethyl-hendecanoyl-CoA) | (2S,6R,10R)-trimethyl-hendecanoyl-CoA + FAD => (2S,6R,10R)-trimethyl-(2E)-hendecenoyl-CoA + FADH2 | peroxisome | 1.3.3.6 | ACOX3 or ACOX1 | 11356164, 9271077, 11356164, 9271077
enoyl-CoA hydratase ((2S,6R,10R)-trimethyl-(2E)-hendecenoyl-CoA) | (2S,6R,10R)-trimethyl-(2E)-hendecenoyl-CoA + H2O => 3(R)-hydroxy-(2S,6R,10)-trimethyl-hendecanoyl-CoA | peroxisome | 4.2.1.17 | HADHA and EHHADH and ECI1 and ECI2 | 11060359, 11060359
3-hydroxyacyl-CoA dehydrogenase | 3(R)-hydroxy-(2S,6R,10)-trimethyl-hendecanoyl-CoA + NAD+ => 3-oxo-(2S,6R,10R)-trimethyl-hendecanoyl-CoA + H+ + NADH | peroxisome | 1.1.1.35, 1.1.1.211 | ACAA1 and EHHADH and HSD17B4 | 11060359, 11060359
propanoyl-CoA C-acyltransferase (3-oxo-(2S,6R,10R)-trimethyl-hendecanoyl-CoA) | 3-oxo-(2S,6R,10R)-trimethyl-hendecanoyl-CoA + CoA => 4(R),8-dimethyl-nonanoyl-CoA + propanoyl-CoA | peroxisome | 2.3.1.176 | ACAA1 and MYO5B | 11060359, 11060359

Subsystem: Beta oxidation of phytanic acid (peroxisomal)